One subsystem of bin26.fa_assembly.RAST.mdl (vicru93/Community-scale-metabolic-modelling-in-AD), a genome-scale metabolic model of an organism or community that the file does not name: 5 reactions and 11 genes.
The model file names no subsystems; reactions are grouped by the subsystem or pathway that their identifiers have in BiGG, VMH, KEGG or MetaCyc, so a group may be only a fragment of its pathway.

1. ATP:alpha-D-glucose-1-phosphate adenylyltransferase, EC 2.7.7.27
   ATP + Glucose-1-phosphate → PPi + ADPglucose  (cytosol)
   Genes: bin26.fa_assembly.RAST.CDS.1180 and bin26.fa_assembly.RAST.CDS.1179 and bin26.fa_assembly.RAST.CDS.1179_mRNA and bin26.fa_assembly.RAST.CDS.1180_mRNA and bin26.fa_assembly.RAST.CDS.416 and bin26.fa_assembly.RAST.CDS.416_mRNA

2. alpha,alpha-Trehalose:orthophosphate beta-D-glucosyltransferase, EC 2.4.1.64
   Phosphate + TRHL ⇌ D-Glucose + beta-D-Glucose 1-phosphate  (cytosol)
   Genes: bin26.fa_assembly.RAST.CDS.112

3. Maltose:phosphate 1-beta-D-glucosyltransferase, EC 2.4.1.8
   Phosphate + Maltose ⇌ D-Glucose + beta-D-Glucose 1-phosphate  (cytosol)
   Genes: bin26.fa_assembly.RAST.CDS.112

4. alpha,alpha-Trehalose-6-phosphate phosphoglucohydrolase, EC 3.2.1.122, 3.2.1.93
   D-Glucose + D-glucose-6-phosphate → Trehalose 6-phosphate + H2O  (cytosol)

5. cellobiose glucohydrolase, EC 3.2.1.74, 3.2.1.21
   H2O + CELB → 2 D-Glucose  (cytosol)
   Genes: bin26.fa_assembly.RAST.CDS.1430 and bin26.fa_assembly.RAST.CDS.1430_mRNA and bin26.fa_assembly.RAST.CDS.1259 and bin26.fa_assembly.RAST.CDS.1259_mRNA

Genes: bin26.fa_assembly.RAST.CDS.1180, bin26.fa_assembly.RAST.CDS.1179, bin26.fa_assembly.RAST.CDS.1179_mRNA, bin26.fa_assembly.RAST.CDS.1180_mRNA, bin26.fa_assembly.RAST.CDS.416, bin26.fa_assembly.RAST.CDS.416_mRNA, bin26.fa_assembly.RAST.CDS.112, bin26.fa_assembly.RAST.CDS.1430, bin26.fa_assembly.RAST.CDS.1430_mRNA, bin26.fa_assembly.RAST.CDS.1259, bin26.fa_assembly.RAST.CDS.1259_mRNA

Subsystem: Starch and sucrose metabolism